Serinicoccus-marinus (paromita98/RECONSTRUCTION-OF-GENOME-SCALE-METABOLIC-MODEL): thyroid hormone metabolism II (via conjugation and/or degradation)
Organism: Serinicoccus marinus
21 reactions.

1. UDPglucuronate beta-D-glucuronosyltransferase(acceptor-unspecific) (rxn01697_c0), EC 2.4.1.17
   UDPglucuronate + Estrone <=> UDP + Estrone glucuronide  (cytosol)
   KEGG R02358; MetaNetX MNXR107460

2. UDPglucuronate beta-D-glucuronosyltransferase(acceptor-unspecific) (rxn01721_c0), EC 2.4.1.17
   2 H+ + 2 UDPglucuronate + Bilirubin => 2 UDP + Bilirubin-bisglucuronoside  (cytosol)
   MetaNetX MNXR107483

3. UDPglucuronate beta-D-glucuronosyltransferase(acceptor-unspecific) (rxn01795_c0), EC 2.4.1.17
   UDPglucuronate + Androsterone <=> UDP + Androsterone glucuronide  (cytosol)
   KEGG R02478; MetaNetX MNXR107535

4. 17beta-hydroxysteroid UDP-glucuronosyltransferase (rxn01812_c0), EC 2.4.1.17
   UDPglucuronate + Testosterone <=> UDP + Testosterone glucuronide  (cytosol)
   KEGG R02502; MetaNetX MNXR107547

5. rxn02078 (rxn02078_c0), EC 2.4.1.17
   H+ + UDPglucuronate + Tretin M => UDP + Retinoyl glucuronide  (cytosol)
   KEGG R02902; MetaNetX MNXR107814

6. UDPglucuronate beta-D-glucuronosyltransferase(acceptor-unspecific) (rxn02217_c0), EC 2.4.1.17
   UDPglucuronate + Estradiol <=> UDP + Estradiol-17beta 3-glucuronide  (cytosol)
   KEGG R03091; MetaNetX MNXR107942

7. UDPglucuronate beta-D-glucuronosyltransferase(acceptor-unspecific) (rxn03024_c0), EC 2.4.1.17
   UDPglucuronate + Etiocholan-3alpha-ol-17-one <=> UDP + Etiocholan-3alpha-ol-17-one 3-glucuronide  (cytosol)
   KEGG R04352; MetaNetX MNXR108834

8. UDPglucuronate beta-D-glucuronosyltransferase(acceptor-unspecific) (rxn03025_c0), EC 2.4.1.17
   UDPglucuronate + 2-Methoxyestrone <=> UDP + 2-Methoxyestrone 3-glucuronide  (cytosol)
   KEGG R04353; MetaNetX MNXR108835

9. UDPglucuronate beta-D-glucuronosyltransferase(acceptor-unspecific) (rxn03026_c0), EC 2.4.1.17
   UDPglucuronate + 2-Methoxyestradiol-17beta <=> UDP + 2-Methoxy-estradiol-17beta 3-glucuronide  (cytosol)
   KEGG R04354; MetaNetX MNXR108836

10. UDPglucuronate beta-D-glucuronosyltransferase(acceptor-unspecific) (rxn03202_c0), EC 2.4.1.17
   UDPglucuronate + Estriol <=> UDP + 16-Glucuronide-estriol  (cytosol)
   KEGG R04683; MetaNetX MNXR109043

11. UDP-glucuronate beta-D-glucuronosyltransferase (rxn04909_c0), EC 2.4.1.17
   UDPglucuronate + Trichloroethanol <=> UDP + Urochloralic acid  (cytosol)
   KEGG R07106; MetaNetX MNXR110814

12. 3'-Phosphoadenylylsulfate:phenol sulfotransferase (rxn05946_c0), EC 2.8.2.1
   3-phosphoadenylylsulfate + Phenol => H+ + Adenosine 3-5-bisphosphate + Arylsulfate  (cytosol)
   KEGG R01242; MetaNetX MNXR106881

13. rxn11787 (rxn11787_c0), EC 2.4.1.17
   UDPglucuronate + SN-38 <=> UDP + SN-38G  (cytosol)
   KEGG R08259; MetaNetX MNXR111814

14. rxn11789 (rxn11789_c0), EC 2.4.1.17
   UDPglucuronate + Codeine <=> UDP + Codeine-6-glucuronide  (cytosol)
   KEGG R08261; MetaNetX MNXR111816

15. rxn11790 (rxn11790_c0), EC 2.4.1.17
   UDPglucuronate + Morphine <=> UDP + Morphine-3-glucuronide  (cytosol)
   KEGG R08262; MetaNetX MNXR111817

16. rxn11791 (rxn11791_c0), EC 2.4.1.17
   UDPglucuronate + Morphine <=> UDP + Morphine-6-glucuronide  (cytosol)
   KEGG R08263; MetaNetX MNXR111818

17. UDPglucuronate beta-D-glucuronosyltransferase (acceptor-unspecific) (rxn14014_c0), EC 2.4.1.17
   UDPglucuronate + ROH <=> UDP + Glucuronide  (cytosol)
   KEGG R01383; MetaNetX MNXR106962

18. UDP-glucuronate glucuronohydrolase (rxn14144_c0), EC 2.4.1.17
   H2O + UDPglucuronate => UDP + Glucuronate  (cytosol)
   KEGG R08615; MetaNetX MNXR105069

19. UDP-glucuronate glucuronohydrolase (rxn15770_c0), EC 2.4.1.17
   H2O + UDPglucuronate => UDP + beta-D-Glucuronic acid  (cytosol)

20. R09426 (rxn16263_c0), EC 2.4.1.17
   UDPglucuronate + 4-(Methylnitrosamino)-1-(3-pyridyl)-1-butanol <=> UDP + 4-(Methylnitrosamino)-1-(3-pyridyl)-1-butanol glucuronide  (cytosol)

21. R09427 (rxn16264_c0), EC 2.4.1.17
   H+ + UDPglucuronate + 4-(Methylnitrosamino)-1-(3-pyridyl)-1-butanol <=> UDP + NNAL-N-glucuronide  (cytosol)